One subsystem of BiGGr 562_58144, a genome-scale metabolic model of Escherichia coli (genome 562.58144): 4 reactions and 2 genes.
The model file names no subsystems; reactions are grouped by the subsystem or pathway that their identifiers have in BiGG, VMH, KEGG or MetaCyc, so a group may be only a fragment of its pathway.

- ATP(4-) + H2O => ADP(3-) + hydron + phosphate in the cytosol. ATP maintenance requirement (EC 3.6.1.15, 3.6.1.3, 3.6.1.5), no gene assigned.
- ATP(4-) + H2O => ADP(3-) + hydron + phosphate in the cytosol. ATP maintenance requirement, encoded by MBHGLPMA_01268 or MBHGLPMA_04078.
- 0.000223 (6R)-10-formyltetrahydrofolate(2-) [cytosol] + 2.6e-05 di-mu-sulfido-diiron(2+) [cytosol] + 0.000223 3-(all-trans-octaprenyl)benzene-1,2-diol [cytosol] + 0.00026 tetra-mu3-sulfido-tetrairon(2+) [cytosol] + 0.000223 FAD [cytosol] + 0.013894 Two disacharide linked murein units, pentapeptide crosslinked tetrapeptide (A2pm->D-ala) (middle of chain) [periplasm] + 0.075214 Phosphatidylethanolamine (dihexadec-9enoyl, n-C16:1) [periplasm] + 0.513689 L-alanine [cytosol] + 0.000223 (S)-S-adenosyl-L-methionine [cytosol] + 0.295792 L-argininium(1+) [cytosol] + 0.241055 L-asparagine [cytosol] + 0.241055 L-aspartate(1-) [cytosol] + 75.5522 ATP(4-) [cytosol] + 2e-06 biotinate [cytosol] + 0.005205 calcium(2+) [cytosol] + 0.005205 chloride [cytosol] + 0.000576 coenzyme A(4-) [cytosol] + 2.5e-05 cobalt(2+) [cytosol] + 0.133508 CTP(4-) [cytosol] + 0.000709 copper(2+) [cytosol] + 0.09158 L-cysteine zwitterion [cytosol] + 0.026166 dATP(4-) [cytosol] + 0.027017 dCTP(4-) [cytosol] + 0.027017 dGTP(4-) [cytosol] + 0.026166 dTTP(4-) [cytosol] + 0.006715 iron(2+) [cytosol] + 0.007808 iron(3+) [cytosol] + 0.26316 L-glutamine [cytosol] + 0.26316 L-glutamate(1-) [cytosol] + 0.612638 glycine [cytosol] + 0.215096 GTP(4-) [cytosol] + 70.0288 H2O [cytosol] + 0.094738 L-histidine zwitterion [cytosol] + 0.290529 L-isoleucine zwitterion [cytosol] + 0.195193 potassium(1+) [cytosol] + 0.019456 (KDO)2-lipid IVA(6-) [extracellular space] + 0.450531 L-leucine zwitterion [cytosol] + 0.343161 L-lysinium(1+) [cytosol] + 0.153686 L-methionine [cytosol] + 0.008675 magnesium(2+) [cytosol] + 0.000223 (6R)-5,10-methylenetetrahydrofolate(2-) [cytosol] + 0.000691 manganese(2+) [cytosol] + 7e-06 molybdate [cytosol] + 0.001831 NAD(1-) [cytosol] + 0.000447 NADP(3-) [cytosol] + 0.013013 ammonium [cytosol] + 0.000323 nickel(2+) [cytosol] + 0.063814 1,2-dihexadecanoyl-sn-glycero-3-phosphoethanolamine zwitterion [periplasm] + 0.185265 L-phenylalanine zwitterion [cytosol] + 0.000223 ferroheme b(2-) [cytosol] + 0.221055 L-proline [cytosol] + 0.000223 pyridoxal 5'-phosphate(2-) [cytosol] + 0.000223 riboflavin [cytosol] + 0.215792 L-serine [cytosol] + 0.000223 siroheme(8-) [cytosol] + 0.004338 sulfate [cytosol] + 9.8e-05 succinyl-CoA(5-) [cytosol] + 0.000223 (6S)-5,6,7,8-tetrahydrofolate(2-) [cytosol] + 0.000223 thiamine(1+) diphosphate(3-) [cytosol] + 0.253687 L-threonine zwitterion [cytosol] + 0.056843 L-tryptophan zwitterion [cytosol] + 0.137896 L-tyrosine [cytosol] + 5.5e-05 ditrans,polycis-undecaprenyl diphosphate(3-) [cytosol] + 0.144104 UTP(4-) [cytosol] + 0.423162 L-valine zwitterion [cytosol] + 0.000341 zinc(2+) [cytosol] => 75.3772 ADP(3-) [cytosol] + 75.3772 hydron [cytosol] + 75.3732 phosphate [cytosol] + 0.773903 diphosphate(3-) [cytosol]. Biomass reaction, no gene assigned.
- 0.000223 (6R)-10-formyltetrahydrofolate(2-) [cytosol] + 0.000223 2-demethylmenaquinol-8 [cytosol] + 2.5e-05 di-mu-sulfido-diiron(2+) [cytosol] + 0.000248 tetra-mu3-sulfido-tetrairon(2+) [cytosol] + 0.000223 5-Methyltetrahydrofolate [cytosol] + 0.002944 Cardiolipin (tetrahexadecanoyl, n-C16:0) [periplasm] + 0.00229 Cardiolipin (tetrahexadec-9-enoyl, n-C16:1) [periplasm] + 0.00118 Cardiolipin (tetraoctadec-11-enoyl, n-C18:1) [periplasm] + 0.008151 Core oligosaccharide lipid A [extracellular space] + 0.000223 FAD [cytosol] + 0.154187 Glycogen [cytosol] + 3e-06 Lipoate (protein bound) [cytosol] + 7e-06 Molybdopterin cytosine dinucleotide [cytosol] + 7e-06 Molybdopterin guanine dinucleotide [cytosol] + 0.001345 Two linked disacharide tripeptide murein units (uncrosslinked, middle of chain) [periplasm] + 0.000605 Two disacharide linked murein units, tripeptide crosslinked tetrapeptide (A2pm->D-ala) (middle of chain) [periplasm] + 0.005381 Two linked disacharide tetrapeptide murein units (uncrosslinked, middle of chain) [periplasm] + 0.005448 Two disacharide linked murein units, tetrapeptide corsslinked tetrapeptide (A2pm->D-ala) (middle of chain) [periplasm] + 0.000673 Three disacharide linked murein units (tetrapeptide crosslinked tetrapeptide (A2pm->D-ala) & tetrapeptide corsslinked tetrapeptide (A2pm->D-ala)) (middle of chain) [periplasm] + 0.03435 Phosphatidylethanolamine (dihexadec-9enoyl, n-C16:1) [periplasm] + 0.017704 Phosphatidylethanolamine (dioctadec-11-enoyl, n-C18:1) [periplasm] + 0.010599 Phosphatidylglycerol (dihexadecanoyl, n-C16:0) [periplasm] + 0.008244 Phosphatidylglycerol (dihexadec-9-enoyl, n-C16:1) [periplasm] + 0.004249 Phosphatidylglycerol (dioctadec-11-enoyl, n-C18:1) [periplasm] + 0.000279 acetyl-CoA(4-) [cytosol] + 0.000223 cobamamide [cytosol] + 0.499149 L-alanine [cytosol] + 0.000223 (S)-S-adenosyl-L-methionine [cytosol] + 0.28742 L-argininium(1+) [cytosol] + 0.234232 L-asparagine [cytosol] + 0.234232 L-aspartate(1-) [cytosol] + 75.5522 ATP(4-) [cytosol] + 2e-06 biotinate [cytosol] + 0.004952 calcium(2+) [cytosol] + 0.000223 chorismate(2-) [cytosol] + 0.004952 chloride [cytosol] + 0.000168 coenzyme A(4-) [cytosol] + 2.4e-05 cobalt(2+) [cytosol] + 0.129799 CTP(4-) [cytosol] + 0.000674 copper(2+) [cytosol] + 0.088988 L-cysteine zwitterion [cytosol] + 0.024805 dATP(4-) [cytosol] + 0.025612 dCTP(4-) [cytosol] + 0.025612 dGTP(4-) [cytosol] + 0.024805 dTTP(4-) [cytosol] + 0.000223 enterobactin [cytosol] + 0.006388 iron(2+) [cytosol] + 0.007428 iron(3+) [cytosol] + 0.255712 L-glutamine [cytosol] + 0.255712 L-glutamate(1-) [cytosol] + 0.595297 glycine [cytosol] + 0.000223 glutathionate(1-) [cytosol] + 0.209121 GTP(4-) [cytosol] + 70.0288 H2O [cytosol] + 0.000223 ferroheme o(2-) [cytosol] + 0.092056 L-histidine zwitterion [cytosol] + 0.282306 L-isoleucine zwitterion [cytosol] + 0.18569 potassium(1+) [cytosol] + 0.437778 L-leucine zwitterion [cytosol] + 0.333448 L-lysinium(1+) [cytosol] + 3.1e-05 malonyl-CoA(5-) [cytosol] + 0.149336 L-methionine [cytosol] + 0.008253 magnesium(2+) [cytosol] + 0.000223 (6R)-5,10-methylenetetrahydrofolate(2-) [cytosol] + 0.000658 manganese(2+) [cytosol] + 7e-06 molybdate [cytosol] + 0.000223 menaquinol-8 [cytosol] + 0.001787 NAD(1-) [cytosol] + 4.5e-05 NADH(2-) [cytosol] + 0.000112 NADP(3-) [cytosol] + 0.000335 NADPH(4-) [cytosol] + 0.012379 ammonium [cytosol] + 0.000307 nickel(2+) [cytosol] + 0.044164 1,2-dihexadecanoyl-sn-glycero-3-phosphoethanolamine zwitterion [periplasm] + 0.180021 L-phenylalanine zwitterion [cytosol] + 0.000223 ferroheme b(2-) [cytosol] + 0.214798 L-proline [cytosol] + 0.03327 1,4-butanediammonium [cytosol] + 0.000223 pyridoxal 5'-phosphate(2-) [cytosol] + 0.000223 ubiquinol-8 [cytosol] + 0.000223 riboflavin [cytosol] + 0.209684 L-serine [cytosol] + 0.000223 siroheme(8-) [cytosol] + 0.004126 sulfate [cytosol] + 0.006744 spermidine(3+) [cytosol] + 9.8e-05 succinyl-CoA(5-) [cytosol] + 0.000223 (6S)-5,6,7,8-tetrahydrofolate(2-) [cytosol] + 0.000223 thiamine(1+) diphosphate(3-) [cytosol] + 0.246506 L-threonine zwitterion [cytosol] + 0.055234 L-tryptophan zwitterion [cytosol] + 0.133993 L-tyrosine [cytosol] + 5.5e-05 ditrans,polycis-undecaprenyl diphosphate(3-) [cytosol] + 0.140101 UTP(4-) [cytosol] + 0.411184 L-valine zwitterion [cytosol] + 0.000324 zinc(2+) [cytosol] => 75.3772 ADP(3-) [cytosol] + 75.3772 hydron [cytosol] + 75.3732 phosphate [cytosol] + 0.749831 diphosphate(3-) [cytosol]. Biomass reaction, no gene assigned.

Subsystem: Biomass and maintenance functions